Transport in Cloacibacterium normanense DSM 15886
Subsystem of EMBL GEMs Cloacibacterium normanense DSM 15886, a genome-scale metabolic model of Cloacibacterium normanense DSM 15886. It holds 49 reactions and 22 genes.
The model file names no subsystems; reactions are grouped by the subsystem or pathway that their identifiers have in BiGG, VMH, KEGG or MetaCyc, so a group may be only a fragment of its pathway.

1. Adenosine transport in via proton symport
   Adenosine [extracellular space] + H+ [extracellular space] -> Adenosine [cytosol] + H+ [cytosol]
   Genes: EB819_RS05020

2. Agmatine/putrescine antiporter (periplasm)
   Putrescine [cytosol] + Agmatine [periplasm] <-> Agmatine [cytosol] + Putrescine [periplasm]
   Genes: EB819_RS10965

3. L-arabinose transport via proton symport
   L-Arabinose [extracellular space] + H+ [extracellular space] <-> L-Arabinose [cytosol] + H+ [cytosol]
   Genes: EB819_RS07275

4. L aspartate reversible transport via proton symport
   L-Aspartate [extracellular space] + H+ [extracellular space] <-> L-Aspartate [cytosol] + H+ [cytosol]
   Genes: EB819_RS01375

5. Calcium transport inout via proton antiporter
   Calcium [cytosol] + H+ [extracellular space] <-> H+ [cytosol] + Calcium [extracellular space]
   Genes: EB819_RS11425

6. Cadmium transport out via ABC system, EC 3.6.3.46
   ATP [cytosol] + Cadmium [cytosol] + H2O [cytosol] -> ADP [cytosol] + H+ [cytosol] + Phosphate [cytosol] + Cadmium [extracellular space]
   Genes: EB819_RS07795

7. Cadminum transport out via antiport
   Cadmium [cytosol] + H+ [extracellular space] + Potassium [extracellular space] -> H+ [cytosol] + Potassium [cytosol] + Cadmium [extracellular space]
   Genes: EB819_RS05560

8. Oligo-cellulose (6) transport via ABC system
   ATP [cytosol] + H2O [cytosol] + Cellulose (n=6 repeating units) [extracellular space] -> ADP [cytosol] + H+ [cytosol] + Phosphate [cytosol] + Cellulose (n=6 repeating units) [cytosol]

9. Citrate transport in via Ni complex
   Citrate [extracellular space] + H+ [extracellular space] + Nickel [extracellular space] -> Citrate [cytosol] + H+ [cytosol] + Nickel [cytosol]

10. Copper export via ATPase, EC 3.6.3.4
   ATP [cytosol] + Cu2+ [cytosol] + H2O [cytosol] -> ADP [cytosol] + H+ [cytosol] + Phosphate [cytosol] + Cu2+ [extracellular space]
   Genes: EB819_RS07915 or EB819_RS04355

11. Cytidine transport in via proton symport
   Cytidine [extracellular space] + H+ [extracellular space] -> Cytidine [cytosol] + H+ [cytosol]
   Genes: EB819_RS05020

12. Dodecanoate transport via proton symport
   Dodecanoate (n-C12:0) [periplasm] + H+ [periplasm] -> Dodecanoate (n-C12:0) [cytosol] + H+ [cytosol]
   Genes: EB819_RS12205

13. Iron (II) transport via ABC system
   ATP [cytosol] + H2O [cytosol] + Fe2+ [extracellular space] -> ADP [cytosol] + Fe2+ [cytosol] + H+ [cytosol] + Phosphate [cytosol]
   Genes: era or feoB

14. Fumarate reversible transport via symport
   Fumarate [extracellular space] + H+ [extracellular space] <-> Fumarate [cytosol] + H+ [cytosol]
   Genes: EB819_RS01375

15. D galactose transport in via proton symport
   D-Galactose [extracellular space] + H+ [extracellular space] -> D-Galactose [cytosol] + H+ [cytosol]
   Genes: EB819_RS07275 or EB819_RS00485

16. Galactitol transport via PEP:Pyr PTS
   Phosphoenolpyruvate [cytosol] + Galactitol [extracellular space] -> Galactitol 1-phosphate [cytosol] + Pyruvate [cytosol]

17. D-glucuronate transport via proton symport, reversible
   D-Glucuronate [extracellular space] + H+ [extracellular space] <-> D-Glucuronate [cytosol] + H+ [cytosol]

18. L-glutamate transport via ABC system, EC 3.6.3.21
   ATP [cytosol] + H2O [cytosol] + L-Glutamate [extracellular space] -> ADP [cytosol] + L-Glutamate [cytosol] + H+ [cytosol] + Phosphate [cytosol]
   Genes: EB819_RS10025 and EB819_RS00030

19. L glutamate transport via proton symport  reversible
   L-Glutamate [extracellular space] + H+ [extracellular space] <-> L-Glutamate [cytosol] + H+ [cytosol]
   Genes: EB819_RS01375

20. Glucan transport via ATP transporter
   ATP [cytosol] + H2O [cytosol] + Beta-1,3/1,4-glucan (Barley, n=6, Glc beta1->3,4 Glc) [extracellular space] -> ADP [cytosol] + H+ [cytosol] + Phosphate [cytosol] + Beta-1,3/1,4-glucan (Barley, n=6, Glc beta1->3,4 Glc) [cytosol]

21. Glucan transport via ATP transporter
   ATP [cytosol] + H2O [cytosol] + Beta-1,3/1,4-glucan (Barley, n=4, Glc beta1->3,4 Glc) [extracellular space] -> ADP [cytosol] + H+ [cytosol] + Phosphate [cytosol] + Beta-1,3/1,4-glucan (Barley, n=4, Glc beta1->3,4 Glc) [cytosol]

22. Na+/glutamate symport
   L-Glutamate [extracellular space] + Sodium [extracellular space] -> L-Glutamate [cytosol] + Sodium [cytosol]
   Genes: EB819_RS01375

23. Glycerol transport via uniport (facilitated diffusion)
   Glycerol [extracellular space] -> Glycerol [cytosol]
   Genes: EB819_RS02645

24. Hexadecanoate transport via proton symport
   H+ [periplasm] + Hexadecanoate (n-C16:0) [periplasm] -> H+ [cytosol] + Hexadecanoate (n-C16:0) [cytosol]
   Genes: EB819_RS03995

25. Ydroxyphenylacetate transport in via proton symporter
   H+ [extracellular space] + 4-Hydroxyphenylacetate [extracellular space] <-> H+ [cytosol] + 4-Hydroxyphenylacetate [cytosol]

26. Inosine transport in via proton symport
   H+ [extracellular space] + Inosine [extracellular space] -> H+ [cytosol] + Inosine [cytosol]
   Genes: EB819_RS05020

27. Laminoribiose transport via ABC-transporter
   ATP [cytosol] + H2O [cytosol] + Laminaribiose [extracellular space] -> ADP [cytosol] + H+ [cytosol] + Phosphate [cytosol] + Laminaribiose [cytosol]

28. L malate reversible transport via proton symport
   H+ [extracellular space] + L-Malate [extracellular space] <-> H+ [cytosol] + L-Malate [cytosol]
   Genes: EB819_RS01375

29. MALTHPabc
   ATP [cytosol] + H2O [cytosol] + Maltoheptaose [extracellular space] -> ADP [cytosol] + H+ [cytosol] + Maltoheptaose [cytosol] + Phosphate [cytosol]

30. Magnesium transport in/out via permease (no H+)
   Magnesium [extracellular space] -> Magnesium [cytosol]
   Genes: EB819_RS02775 or mgtE

31. Manganese transport in via proton symport
   H+ [extracellular space] + Mn2+ [extracellular space] -> H+ [cytosol] + Mn2+ [cytosol]
   Genes: EB819_RS06890

32. Sodium proton antiporter (H:NA is 2)
   Sodium [cytosol] + 2 H+ [extracellular space] -> 2 H+ [cytosol] + Sodium [extracellular space]
   Genes: nhaA

33. O-antigen unit (O5) translocase
   H+ [periplasm] + Undecaprenyl diphosphate galactose-rhamnose-mannose-abequose-acetyl [cytosol] -> H+ [cytosol] + Undecaprenyl diphosphate galactose-rhamnose-mannose-abequose-acetyl [periplasm]

34. O-antigen unit (O5) translocase
   Undecaprenyl diphosphate galactose-rhamnose-mannose-abequose-acetyl [periplasm] -> Undecaprenyl diphosphate galactose-rhamnose-mannose-abequose-acetyl [extracellular space]

35. Octadecenoate transport via proton symport
   H+ [periplasm] + Octadecenoate (n-C18:1) [periplasm] -> H+ [cytosol] + Octadecenoate (n-C18:1) [cytosol]

36. Inorganic diphosphatase (sodium translocation)
   H2O [cytosol] + Sodium [cytosol] + Diphosphate [cytosol] -> H+ [cytosol] + 2 Phosphate [cytosol] + Sodium [extracellular space]
   Genes: EB819_RS04430

37. Spermidine transport via ABC system, EC 3.6.3.31
   ATP [cytosol] + H2O [cytosol] + Spermidine [extracellular space] -> ADP [cytosol] + H+ [cytosol] + Phosphate [cytosol] + Spermidine [cytosol]

38. Sulfur diffusion
   Sulfur [extracellular space] <-> Sulfur [cytosol]
   Genes: none (spontaneous)

39. Thymidine transport in via proton symport
   H+ [extracellular space] + Thymidine [extracellular space] -> H+ [cytosol] + Thymidine [cytosol]
   Genes: EB819_RS05020

40. Thymine transport inout via proton symport
   H+ [extracellular space] + Thymine [extracellular space] <-> H+ [cytosol] + Thymine [cytosol]

41. Trehalose transport via PEP:Pyr PTS, EC 2.7.1.69
   Phosphoenolpyruvate [cytosol] + Trehalose [extracellular space] -> Pyruvate [cytosol] + Alpha,alpha'-Trehalose 6-phosphate [cytosol]

42. Tetradecanoate transport via proton symport
   H+ [periplasm] + Tetradecanoate (n-C14:0) [periplasm] -> H+ [cytosol] + Tetradecanoate (n-C14:0) [cytosol]
   Genes: EB819_RS12205

43. Xylotriose ABC transport
   ATP [cytosol] + H2O [cytosol] + Xylotriose [extracellular space] -> ADP [cytosol] + H+ [cytosol] + Phosphate [cytosol] + Xylotriose [cytosol]

44. Xylobiose ABC transport
   ATP [cytosol] + H2O [cytosol] + Xylobiose [extracellular space] -> ADP [cytosol] + H+ [cytosol] + Phosphate [cytosol] + Xylobiose [cytosol]

45. D-xylose transport in via proton symport
   H+ [extracellular space] + D-Xylose [extracellular space] -> H+ [cytosol] + D-Xylose [cytosol]
   Genes: EB819_RS07275

46. Citrate transport in via Co complex
   Citrate [extracellular space] + Co2+ [extracellular space] + H+ [extracellular space] -> Citrate [cytosol] + Co2+ [cytosol] + H+ [cytosol]

47. Cobalt (Co+2) transport via diffusion (extracellular to cytoplasm)
   Co2+ [cytosol] <-> Co2+ [extracellular space]

48. Citrate transport in via Zn complex
   Citrate [extracellular space] + H+ [extracellular space] + Zinc [extracellular space] -> Citrate [cytosol] + H+ [cytosol] + Zinc [cytosol]

49. Zinc transport out via antiport
   Zinc [cytosol] + H+ [extracellular space] + Potassium [extracellular space] -> H+ [cytosol] + Potassium [cytosol] + Zinc [extracellular space]
   Genes: EB819_RS05560